miBC2022_Anaerocaecibacter_muris_CLA_AA_M11-draft (thh32/MiMiC2): L-cysteine biosynthesis IX (Trichomonas vaginalis)
Organism: an organism or community that the file does not name
3 reactions and 2 genes.

1. O3-acetyl-L-serine:hydrogen-sulfide 2-amino-2-carboxyethyltransferase (rxn00649_c0), EC 2.5.1.47
   O-Acetyl-L-serine + H2S → Acetate + L-Cysteine  (cytosol)
   Genes: NODE_2_length_399085_cov_448.486211_2307_1381

2. 3-Phosphoserine:2-oxoglutarate aminotransferase (rxn02914_c0), EC 2.6.1.52
   2-Oxoglutarate + phosphoserine ⇌ L-Glutamate + 3-Phosphonooxypyruvate  (cytosol)
   Genes: NODE_2_length_399085_cov_448.486211_375753_374680

3. O-Phospho-4-hydroxy-L-threonine:2-oxoglutarate aminotransferase (rxn03445_c0), EC 2.6.1.52
   2-Oxoglutarate + 4-(Phosphonooxy)-threonine ⇌ L-Glutamate + 2-Oxo-3-hydroxy-4-phosphobutanoate  (cytosol)
   Genes: NODE_2_length_399085_cov_448.486211_375753_374680

Genes: NODE_2_length_399085_cov_448.486211_2307_1381, NODE_2_length_399085_cov_448.486211_375753_374680